A KEGG organism pathway
Organism: Buchnera aphidicola W106 (Myzus persicae) (Prokaryotes > Bacteria > Enterobacteria > Buchnera)
Derived from the reference map by orthology, which does not show that the pathway is active here.

## Reaction sequence 1 (genes listed for only part of it)
1) Tetrahydrofolate <=> 5,10-Methylenetetrahydrofolate. 5,10-Methylenetetrahydrofolate + Glycine + H2O <=> Tetrahydrofolate + L-Serine (R00945, EC 2.1.2.1). Catalysed by glycine hydroxymethyltransferase: glya (BUMPW106_CDS00308).
2) 5,10-Methylenetetrahydrofolate <=> 5,10-Methenyltetrahydrofolate. 5,10-Methylenetetrahydrofolate + NADP+ <=> 5,10-Methenyltetrahydrofolate + NADPH (R01220, EC 1.5.1.5). Catalysed by methylenetetrahydrofolate dehydrogenase (NADP+) / methenyltetrahydrofolate cyclohydrolase: fold (BUMPW106_CDS00113).
3) 5,10-Methenyltetrahydrofolate <=> 10-Formyltetrahydrofolate. 5,10-Methenyltetrahydrofolate + H2O <=> 10-Formyltetrahydrofolate + H+ (R01655, EC 3.5.4.9). Catalysed by methylenetetrahydrofolate dehydrogenase (NADP+) / methenyltetrahydrofolate cyclohydrolase: fold.
4) 10-Formyltetrahydrofolate <=> Tetrahydrofolate. Reaction R00943. No gene is listed for this step.

## Further reactions
  L-Methionine => S-Adenosyl-L-methionine. Orthophosphate + Diphosphate + S-Adenosyl-L-methionine <=> ATP + L-Methionine + H2O (R00177, EC 2.5.1.6). Catalysed by S-adenosylmethionine synthetase: metk (BUMPW106_CDS00191).
  5,10-Methylenetetrahydrofolate <=> Dihydrofolate. dUMP + 5,10-Methylenetetrahydrofolate <=> Dihydrofolate + dTMP (R02101, EC 2.1.1.45). Catalysed by thymidylate synthase: thya (BUMPW106_CDS00159).
  Dihydrofolate <=> Tetrahydrofolate. Tetrahydrofolate + NAD+ <=> Dihydrofolate + NADH + H+ (R00936, EC 1.5.1.3). Catalysed by dihydrofolate reductase: fola (BUMPW106_CDS00452).
  Dihydrofolate <=> Tetrahydrofolate. Tetrahydrofolate + NADP+ <=> Dihydrofolate + NADPH + H+ (R00939, EC 1.5.1.3). Catalysed by dihydrofolate reductase: fola.
  5,10-Methylenetetrahydrofolate => 5-Methyltetrahydrofolate. 5-Methyltetrahydrofolate + NAD+ <=> 5,10-Methylenetetrahydrofolate + NADH + H+ (R07168, EC 1.5.1.54). Catalysed by methylenetetrahydrofolate reductase (NADH): metf (BUMPW106_CDS00544).
  Folinic acid => 5,10-Methenyltetrahydrofolate. ATP + Folinic acid + H+ <=> ADP + Orthophosphate + 5,10-Methenyltetrahydrofolate (R02301, EC 6.3.3.2). Catalysed by 5-formyltetrahydrofolate cyclo-ligase: ygfa (BUMPW106_CDS00188).
  10-Formyltetrahydrofolate <=> Tetrahydrofolate. 10-Formyltetrahydrofolate + 1-(5'-Phosphoribosyl)-5-amino-4-imidazolecarboxamide <=> Tetrahydrofolate + 1-(5'-Phosphoribosyl)-5-formamido-4-imidazolecarboxamide (R04560, EC 2.1.2.3). Catalysed by phosphoribosylaminoimidazolecarboxamide formyltransferase / IMP cyclohydrolase: purh (BUMPW106_CDS00555).
  Folate => Tetrahydrofolate. Tetrahydrofolate + 2 NAD+ <=> Folate + 2 NADH + 2 H+ (R00937, EC 1.5.1.3). Catalysed by dihydrofolate reductase: fola.
  Folate => Tetrahydrofolate. Tetrahydrofolate + 2 NADP+ <=> Folate + 2 NADPH + 2 H+ (R00940, EC 1.5.1.3). Catalysed by dihydrofolate reductase: fola.
  Folate <=> Dihydrofolate. Dihydrofolate + NAD+ <=> Folate + NADH + H+ (R02235, EC 1.5.1.3). Catalysed by dihydrofolate reductase: fola.
  Folate <=> Dihydrofolate. Dihydrofolate + NADP+ <=> Folate + NADPH + H+ (R02236, EC 1.5.1.3). Catalysed by dihydrofolate reductase: fola.

## Other genes on the map
  lpda (BUMPW106_CDS00388): Lpda [K00382; EC 1.8.1.4]

The pathway described above: One carbon pool by folate - Buchnera aphidicola W106 (Myzus persicae)
KEGG pathway bapw00670
Class: Metabolism > Metabolism of cofactors and vitamins
